Organism: Homo sapiens
Category: Metabolic

Description
A triglyceride (TG, triacylglycerol, TAG, or triacylglyceride) is an ester derived from glycerol and three fatty acids. Triglycerides are the main constituents of body fat in humans and other animals, as well as vegetable fat. They are also present in the blood to enable the bidirectional transference of adipose fat and blood glucose from the liver, and are a major component of human skin oils. (Wikipedia) De novo biosynthesis of triglycerides is also known as the phosphatidic acid pathway, and it is mainly associated with the liver and adipose tissue. All membrane-localized enzymes are coloured dark green in the image. First, dihydroxyacetone phosphate (or glycerone phosphate) from glycolysis is used by the cytosolic enzyme glycerol-3-phosphate dehydrogenase [NAD(+)] to synthesize sn-glycerol 3-phosphate. Second, the mitochondrial outer membrane enzyme glycerol-3-phosphate acyltransferase esterifies an acyl-group to the sn-1 position of sn-glycerol 3-phosphate to form 1-acyl-sn-glycerol 3-phosphate (lysophosphatidic acid or LPA). The next three steps are localized to the endoplasmic reticulum membrane. The enzyme 1-acyl-sn-glycerol-3-phosphate acyltransferase converts LPA into phosphatidic acid (1,2-diacyl-sn-glycerol 3-phosphate) by esterifying an acyl-group to the sn-2 position of the glycerol backbone. Next, magnesium-dependent phosphatidate phosphatase catalyzes the conversion of phosphatidic acid into diacylglycerol. Last, the enzyme diacylglycerol O-acyltransferase synthesizes triacylglycerol from diacylglycerol and a fatty acyl-CoA.

Steps
1. NADH + Dihydroxyacetone phosphate + Hydrogen Ion => NAD + Glycerol 3-phosphate; catalyst: Glycerol-3-phosphate dehydrogenase [NAD(+)], cytoplasmic (GPD1)
2. Anteisopentacosanoyl-CoA + Glycerol 3-phosphate => Coenzyme A + LPA(a-25:0/0:0); catalyst: Glycerol-3-phosphate acyltransferase 1, mitochondrial (GPAM)
3. LPA(a-25:0/0:0) + Isododecanoyl-CoA => Coenzyme A + PA(a-25:0/i-12:0); catalyst: 1-acyl-sn-glycerol-3-phosphate acyltransferase alpha (AGPAT1)
4. Water + PA(a-25:0/i-12:0) => DG(a-25:0/i-12:0/0:0) + Phosphate; catalyst: Phosphatidate phosphatase LPIN1 (LPIN1)
5. DG(a-25:0/i-12:0/0:0) + Isododecanoyl-CoA => Coenzyme A + TG(a-25:0/i-12:0/i-12:0); catalyst: Diacylglycerol O-acyltransferase 1 (DGAT1)

Linked pathways
Glycolysis via Dihydroxyacetone phosphate

Proteins
Glycerol-3-phosphate acyltransferase 1, mitochondrial (GPAM, Q9HCL2); Glycerol-3-phosphate dehydrogenase [NAD(+)], cytoplasmic (GPD1, P21695); 1-acyl-sn-glycerol-3-phosphate acyltransferase alpha (AGPAT1, Q99943); Diacylglycerol O-acyltransferase 1 (DGAT1, O75907); Phosphatidate phosphatase LPIN1 (LPIN1, Q14693)

Metabolites
Anteisopentacosanoyl-CoA; Coenzyme A; DG(a-25:0/i-12:0/0:0); Dihydroxyacetone phosphate; Glycerol 3-phosphate; Hydrogen Ion; Isododecanoyl-CoA; LPA(a-25:0/0:0); NAD; NADH; PA(a-25:0/i-12:0); Phosphate; TG(a-25:0/i-12:0/i-12:0); Water

References
PMID 18238778, PMID 21873652, PMID 16214399, PMID 8944226, PMID 24549054, PMID 7772607, PMID 14702039, PMID 17974005

Pathway: De Novo Triacylglycerol Biosynthesis TG(a-25:0/i-12:0/i-12:0) (SMP0039275, PW040179)